# Inactive pancreatic lipase-related protein 1 (gene PNLIPRP1, UniProt P54315, HMDBP00229); also called PL-RP1 (part 27 of 28)

Organism: Homo sapiens

## Associated metabolites
TG(18:4(6Z,9Z,12Z,15Z)/14:0/20:5(5Z,8Z,11Z,14Z,17Z)); TG(18:4(6Z,9Z,12Z,15Z)/14:0/22:5(7Z,10Z,13Z,16Z,19Z)); TG(18:4(6Z,9Z,12Z,15Z)/14:0/22:6(4Z,7Z,10Z,13Z,16Z,19Z)); TG(18:4(6Z,9Z,12Z,15Z)/14:0/O-18:0); TG(18:4(6Z,9Z,12Z,15Z)/15:0/18:4(6Z,9Z,12Z,15Z)); TG(18:4(6Z,9Z,12Z,15Z)/15:0/20:4(8Z,11Z,14Z,17Z)); TG(18:4(6Z,9Z,12Z,15Z)/15:0/20:5(5Z,8Z,11Z,14Z,17Z)); TG(18:4(6Z,9Z,12Z,15Z)/15:0/22:5(7Z,10Z,13Z,16Z,19Z)); TG(18:4(6Z,9Z,12Z,15Z)/15:0/22:6(4Z,7Z,10Z,13Z,16Z,19Z)); TG(18:4(6Z,9Z,12Z,15Z)/15:0/O-18:0); TG(18:4(6Z,9Z,12Z,15Z)/16:0/18:4(6Z,9Z,12Z,15Z)); TG(18:4(6Z,9Z,12Z,15Z)/16:0/20:4(8Z,11Z,14Z,17Z)); TG(18:4(6Z,9Z,12Z,15Z)/16:0/20:5(5Z,8Z,11Z,14Z,17Z)); TG(18:4(6Z,9Z,12Z,15Z)/16:0/22:5(7Z,10Z,13Z,16Z,19Z)); TG(18:4(6Z,9Z,12Z,15Z)/16:0/22:6(4Z,7Z,10Z,13Z,16Z,19Z)); TG(18:4(6Z,9Z,12Z,15Z)/16:0/O-18:0); TG(18:4(6Z,9Z,12Z,15Z)/18:0/18:4(6Z,9Z,12Z,15Z)); TG(18:4(6Z,9Z,12Z,15Z)/18:0/20:4(8Z,11Z,14Z,17Z)); TG(18:4(6Z,9Z,12Z,15Z)/18:0/20:5(5Z,8Z,11Z,14Z,17Z)); TG(18:4(6Z,9Z,12Z,15Z)/18:0/22:5(7Z,10Z,13Z,16Z,19Z)); TG(18:4(6Z,9Z,12Z,15Z)/18:0/22:6(4Z,7Z,10Z,13Z,16Z,19Z)); TG(18:4(6Z,9Z,12Z,15Z)/18:0/O-18:0); TG(18:4(6Z,9Z,12Z,15Z)/20:0/18:4(6Z,9Z,12Z,15Z)); TG(18:4(6Z,9Z,12Z,15Z)/20:0/20:4(8Z,11Z,14Z,17Z)); TG(18:4(6Z,9Z,12Z,15Z)/20:0/20:5(5Z,8Z,11Z,14Z,17Z)); TG(18:4(6Z,9Z,12Z,15Z)/20:0/22:5(7Z,10Z,13Z,16Z,19Z)); TG(18:4(6Z,9Z,12Z,15Z)/20:0/22:6(4Z,7Z,10Z,13Z,16Z,19Z)); TG(18:4(6Z,9Z,12Z,15Z)/20:0/O-18:0); TG(18:4(6Z,9Z,12Z,15Z)/22:0/18:4(6Z,9Z,12Z,15Z)); TG(18:4(6Z,9Z,12Z,15Z)/22:0/20:4(8Z,11Z,14Z,17Z)); TG(18:4(6Z,9Z,12Z,15Z)/22:0/20:5(5Z,8Z,11Z,14Z,17Z)); TG(18:4(6Z,9Z,12Z,15Z)/22:0/22:5(7Z,10Z,13Z,16Z,19Z)); TG(18:4(6Z,9Z,12Z,15Z)/22:0/22:6(4Z,7Z,10Z,13Z,16Z,19Z)); TG(18:4(6Z,9Z,12Z,15Z)/22:0/O-18:0); TG(18:4(6Z,9Z,12Z,15Z)/24:0/18:4(6Z,9Z,12Z,15Z)); TG(18:4(6Z,9Z,12Z,15Z)/24:0/20:4(8Z,11Z,14Z,17Z)); TG(18:4(6Z,9Z,12Z,15Z)/24:0/20:5(5Z,8Z,11Z,14Z,17Z)); TG(18:4(6Z,9Z,12Z,15Z)/24:0/22:5(7Z,10Z,13Z,16Z,19Z)); TG(18:4(6Z,9Z,12Z,15Z)/24:0/22:6(4Z,7Z,10Z,13Z,16Z,19Z)); TG(18:4(6Z,9Z,12Z,15Z)/24:0/O-18:0); TG(18:4(6Z,9Z,12Z,15Z)/14:1(9Z)/18:4(6Z,9Z,12Z,15Z)); TG(18:4(6Z,9Z,12Z,15Z)/14:1(9Z)/20:4(8Z,11Z,14Z,17Z)); TG(18:4(6Z,9Z,12Z,15Z)/14:1(9Z)/20:5(5Z,8Z,11Z,14Z,17Z)); TG(18:4(6Z,9Z,12Z,15Z)/14:1(9Z)/22:5(7Z,10Z,13Z,16Z,19Z)); TG(18:4(6Z,9Z,12Z,15Z)/14:1(9Z)/22:6(4Z,7Z,10Z,13Z,16Z,19Z)); TG(18:4(6Z,9Z,12Z,15Z)/14:1(9Z)/O-18:0); TG(18:4(6Z,9Z,12Z,15Z)/16:1(9Z)/18:4(6Z,9Z,12Z,15Z)); TG(18:4(6Z,9Z,12Z,15Z)/16:1(9Z)/20:4(8Z,11Z,14Z,17Z)); TG(18:4(6Z,9Z,12Z,15Z)/16:1(9Z)/20:5(5Z,8Z,11Z,14Z,17Z)); TG(18:4(6Z,9Z,12Z,15Z)/16:1(9Z)/22:5(7Z,10Z,13Z,16Z,19Z)); TG(18:4(6Z,9Z,12Z,15Z)/16:1(9Z)/22:6(4Z,7Z,10Z,13Z,16Z,19Z)); TG(18:4(6Z,9Z,12Z,15Z)/16:1(9Z)/O-18:0); TG(18:4(6Z,9Z,12Z,15Z)/18:1(11Z)/18:4(6Z,9Z,12Z,15Z)); TG(18:4(6Z,9Z,12Z,15Z)/18:1(11Z)/20:4(8Z,11Z,14Z,17Z)); TG(18:4(6Z,9Z,12Z,15Z)/18:1(11Z)/20:5(5Z,8Z,11Z,14Z,17Z)); TG(18:4(6Z,9Z,12Z,15Z)/18:1(11Z)/22:5(7Z,10Z,13Z,16Z,19Z)); TG(18:4(6Z,9Z,12Z,15Z)/18:1(11Z)/22:6(4Z,7Z,10Z,13Z,16Z,19Z)); TG(18:4(6Z,9Z,12Z,15Z)/18:1(11Z)/O-18:0); TG(18:4(6Z,9Z,12Z,15Z)/18:1(9Z)/18:4(6Z,9Z,12Z,15Z)); TG(18:4(6Z,9Z,12Z,15Z)/18:1(9Z)/20:4(8Z,11Z,14Z,17Z)); TG(18:4(6Z,9Z,12Z,15Z)/18:1(9Z)/20:5(5Z,8Z,11Z,14Z,17Z)); TG(18:4(6Z,9Z,12Z,15Z)/18:1(9Z)/22:5(7Z,10Z,13Z,16Z,19Z)); TG(18:4(6Z,9Z,12Z,15Z)/18:1(9Z)/22:6(4Z,7Z,10Z,13Z,16Z,19Z)); TG(18:4(6Z,9Z,12Z,15Z)/18:1(9Z)/O-18:0); TG(18:4(6Z,9Z,12Z,15Z)/20:1(11Z)/18:4(6Z,9Z,12Z,15Z)); TG(18:4(6Z,9Z,12Z,15Z)/20:1(11Z)/20:4(8Z,11Z,14Z,17Z)); TG(18:4(6Z,9Z,12Z,15Z)/20:1(11Z)/20:5(5Z,8Z,11Z,14Z,17Z)); TG(18:4(6Z,9Z,12Z,15Z)/20:1(11Z)/22:5(7Z,10Z,13Z,16Z,19Z)); TG(18:4(6Z,9Z,12Z,15Z)/20:1(11Z)/22:6(4Z,7Z,10Z,13Z,16Z,19Z)); TG(18:4(6Z,9Z,12Z,15Z)/20:1(11Z)/O-18:0); TG(18:4(6Z,9Z,12Z,15Z)/20:3(5Z,8Z,11Z)/18:4(6Z,9Z,12Z,15Z)); TG(18:4(6Z,9Z,12Z,15Z)/20:3(5Z,8Z,11Z)/20:4(8Z,11Z,14Z,17Z)); TG(18:4(6Z,9Z,12Z,15Z)/20:3(5Z,8Z,11Z)/20:5(5Z,8Z,11Z,14Z,17Z)); TG(18:4(6Z,9Z,12Z,15Z)/20:3(5Z,8Z,11Z)/22:5(7Z,10Z,13Z,16Z,19Z)); TG(18:4(6Z,9Z,12Z,15Z)/20:3(5Z,8Z,11Z)/22:6(4Z,7Z,10Z,13Z,16Z,19Z)); TG(18:4(6Z,9Z,12Z,15Z)/20:3(5Z,8Z,11Z)/O-18:0); TG(18:4(6Z,9Z,12Z,15Z)/22:1(13Z)/18:4(6Z,9Z,12Z,15Z)); TG(18:4(6Z,9Z,12Z,15Z)/22:1(13Z)/20:4(8Z,11Z,14Z,17Z)); TG(18:4(6Z,9Z,12Z,15Z)/22:1(13Z)/20:5(5Z,8Z,11Z,14Z,17Z)); TG(18:4(6Z,9Z,12Z,15Z)/22:1(13Z)/22:5(7Z,10Z,13Z,16Z,19Z)); TG(18:4(6Z,9Z,12Z,15Z)/22:1(13Z)/22:6(4Z,7Z,10Z,13Z,16Z,19Z)); TG(18:4(6Z,9Z,12Z,15Z)/22:1(13Z)/O-18:0); TG(18:4(6Z,9Z,12Z,15Z)/24:1(15Z)/18:4(6Z,9Z,12Z,15Z)); TG(18:4(6Z,9Z,12Z,15Z)/24:1(15Z)/20:4(8Z,11Z,14Z,17Z)); TG(18:4(6Z,9Z,12Z,15Z)/24:1(15Z)/20:5(5Z,8Z,11Z,14Z,17Z)); TG(18:4(6Z,9Z,12Z,15Z)/24:1(15Z)/22:5(7Z,10Z,13Z,16Z,19Z)); TG(18:4(6Z,9Z,12Z,15Z)/24:1(15Z)/22:6(4Z,7Z,10Z,13Z,16Z,19Z)); TG(18:4(6Z,9Z,12Z,15Z)/24:1(15Z)/O-18:0); TG(18:4(6Z,9Z,12Z,15Z)/18:2(9Z,12Z)/18:4(6Z,9Z,12Z,15Z)); TG(18:4(6Z,9Z,12Z,15Z)/18:2(9Z,12Z)/20:4(8Z,11Z,14Z,17Z)); TG(18:4(6Z,9Z,12Z,15Z)/18:2(9Z,12Z)/20:5(5Z,8Z,11Z,14Z,17Z)); TG(18:4(6Z,9Z,12Z,15Z)/18:2(9Z,12Z)/22:5(7Z,10Z,13Z,16Z,19Z)); TG(18:4(6Z,9Z,12Z,15Z)/18:2(9Z,12Z)/22:6(4Z,7Z,10Z,13Z,16Z,19Z)); TG(18:4(6Z,9Z,12Z,15Z)/18:2(9Z,12Z)/O-18:0); TG(18:4(6Z,9Z,12Z,15Z)/18:3(6Z,9Z,12Z)/18:4(6Z,9Z,12Z,15Z)); TG(18:4(6Z,9Z,12Z,15Z)/18:3(6Z,9Z,12Z)/20:4(8Z,11Z,14Z,17Z)); TG(18:4(6Z,9Z,12Z,15Z)/18:3(6Z,9Z,12Z)/20:5(5Z,8Z,11Z,14Z,17Z)); TG(18:4(6Z,9Z,12Z,15Z)/18:3(6Z,9Z,12Z)/22:5(7Z,10Z,13Z,16Z,19Z)); TG(18:4(6Z,9Z,12Z,15Z)/18:3(6Z,9Z,12Z)/22:6(4Z,7Z,10Z,13Z,16Z,19Z)); TG(18:4(6Z,9Z,12Z,15Z)/18:3(6Z,9Z,12Z)/O-18:0); TG(18:4(6Z,9Z,12Z,15Z)/20:2n6/18:4(6Z,9Z,12Z,15Z)); TG(18:4(6Z,9Z,12Z,15Z)/20:2n6/20:4(8Z,11Z,14Z,17Z)); TG(18:4(6Z,9Z,12Z,15Z)/20:2n6/20:5(5Z,8Z,11Z,14Z,17Z)); TG(18:4(6Z,9Z,12Z,15Z)/20:2n6/22:5(7Z,10Z,13Z,16Z,19Z)); TG(18:4(6Z,9Z,12Z,15Z)/20:2n6/22:6(4Z,7Z,10Z,13Z,16Z,19Z)); TG(18:4(6Z,9Z,12Z,15Z)/20:2n6/O-18:0); TG(18:4(6Z,9Z,12Z,15Z)/20:3n6/18:4(6Z,9Z,12Z,15Z)); TG(18:4(6Z,9Z,12Z,15Z)/20:3n6/20:4(8Z,11Z,14Z,17Z)); TG(18:4(6Z,9Z,12Z,15Z)/20:3n6/20:5(5Z,8Z,11Z,14Z,17Z)); TG(18:4(6Z,9Z,12Z,15Z)/20:3n6/22:5(7Z,10Z,13Z,16Z,19Z)); TG(18:4(6Z,9Z,12Z,15Z)/20:3n6/22:6(4Z,7Z,10Z,13Z,16Z,19Z)); TG(18:4(6Z,9Z,12Z,15Z)/20:3n6/O-18:0); TG(18:4(6Z,9Z,12Z,15Z)/20:4(5Z,8Z,11Z,14Z)/18:4(6Z,9Z,12Z,15Z)); TG(18:4(6Z,9Z,12Z,15Z)/20:4(5Z,8Z,11Z,14Z)/20:4(8Z,11Z,14Z,17Z)); TG(18:4(6Z,9Z,12Z,15Z)/20:4(5Z,8Z,11Z,14Z)/20:5(5Z,8Z,11Z,14Z,17Z)); TG(18:4(6Z,9Z,12Z,15Z)/20:4(5Z,8Z,11Z,14Z)/22:5(7Z,10Z,13Z,16Z,19Z)); TG(18:4(6Z,9Z,12Z,15Z)/20:4(5Z,8Z,11Z,14Z)/22:6(4Z,7Z,10Z,13Z,16Z,19Z)); TG(18:4(6Z,9Z,12Z,15Z)/20:4(5Z,8Z,11Z,14Z)/O-18:0); TG(18:4(6Z,9Z,12Z,15Z)/22:2(13Z,16Z)/18:4(6Z,9Z,12Z,15Z)); TG(18:4(6Z,9Z,12Z,15Z)/22:2(13Z,16Z)/20:4(8Z,11Z,14Z,17Z)); TG(18:4(6Z,9Z,12Z,15Z)/22:2(13Z,16Z)/20:5(5Z,8Z,11Z,14Z,17Z)); TG(18:4(6Z,9Z,12Z,15Z)/22:2(13Z,16Z)/22:5(7Z,10Z,13Z,16Z,19Z)); TG(18:4(6Z,9Z,12Z,15Z)/22:2(13Z,16Z)/22:6(4Z,7Z,10Z,13Z,16Z,19Z)); TG(18:4(6Z,9Z,12Z,15Z)/22:2(13Z,16Z)/O-18:0); TG(18:4(6Z,9Z,12Z,15Z)/22:4(7Z,10Z,13Z,16Z)/18:4(6Z,9Z,12Z,15Z)); TG(18:4(6Z,9Z,12Z,15Z)/22:4(7Z,10Z,13Z,16Z)/20:4(8Z,11Z,14Z,17Z)); TG(18:4(6Z,9Z,12Z,15Z)/22:4(7Z,10Z,13Z,16Z)/20:5(5Z,8Z,11Z,14Z,17Z)); TG(18:4(6Z,9Z,12Z,15Z)/22:4(7Z,10Z,13Z,16Z)/22:5(7Z,10Z,13Z,16Z,19Z)); TG(18:4(6Z,9Z,12Z,15Z)/22:4(7Z,10Z,13Z,16Z)/22:6(4Z,7Z,10Z,13Z,16Z,19Z)); TG(18:4(6Z,9Z,12Z,15Z)/22:4(7Z,10Z,13Z,16Z)/O-18:0); TG(18:4(6Z,9Z,12Z,15Z)/22:5(4Z,7Z,10Z,13Z,16Z)/18:4(6Z,9Z,12Z,15Z)); TG(18:4(6Z,9Z,12Z,15Z)/22:5(4Z,7Z,10Z,13Z,16Z)/20:4(8Z,11Z,14Z,17Z)); TG(18:4(6Z,9Z,12Z,15Z)/22:5(4Z,7Z,10Z,13Z,16Z)/20:5(5Z,8Z,11Z,14Z,17Z)); TG(18:4(6Z,9Z,12Z,15Z)/22:5(4Z,7Z,10Z,13Z,16Z)/22:5(7Z,10Z,13Z,16Z,19Z)); TG(18:4(6Z,9Z,12Z,15Z)/22:5(4Z,7Z,10Z,13Z,16Z)/22:6(4Z,7Z,10Z,13Z,16Z,19Z)); TG(18:4(6Z,9Z,12Z,15Z)/22:5(4Z,7Z,10Z,13Z,16Z)/O-18:0); TG(18:4(6Z,9Z,12Z,15Z)/18:3(9Z,12Z,15Z)/18:4(6Z,9Z,12Z,15Z)); TG(18:4(6Z,9Z,12Z,15Z)/18:3(9Z,12Z,15Z)/20:4(8Z,11Z,14Z,17Z)); TG(18:4(6Z,9Z,12Z,15Z)/18:3(9Z,12Z,15Z)/20:5(5Z,8Z,11Z,14Z,17Z)); TG(18:4(6Z,9Z,12Z,15Z)/18:3(9Z,12Z,15Z)/22:5(7Z,10Z,13Z,16Z,19Z)); TG(18:4(6Z,9Z,12Z,15Z)/18:3(9Z,12Z,15Z)/22:6(4Z,7Z,10Z,13Z,16Z,19Z)); TG(18:4(6Z,9Z,12Z,15Z)/18:3(9Z,12Z,15Z)/O-18:0); TG(18:4(6Z,9Z,12Z,15Z)/18:4(6Z,9Z,12Z,15Z)/18:4(6Z,9Z,12Z,15Z)); TG(18:4(6Z,9Z,12Z,15Z)/18:4(6Z,9Z,12Z,15Z)/20:4(8Z,11Z,14Z,17Z)); TG(18:4(6Z,9Z,12Z,15Z)/18:4(6Z,9Z,12Z,15Z)/20:5(5Z,8Z,11Z,14Z,17Z)); TG(18:4(6Z,9Z,12Z,15Z)/18:4(6Z,9Z,12Z,15Z)/22:5(7Z,10Z,13Z,16Z,19Z)); TG(18:4(6Z,9Z,12Z,15Z)/18:4(6Z,9Z,12Z,15Z)/22:6(4Z,7Z,10Z,13Z,16Z,19Z)); TG(18:4(6Z,9Z,12Z,15Z)/18:4(6Z,9Z,12Z,15Z)/O-18:0); TG(18:4(6Z,9Z,12Z,15Z)/20:4(8Z,11Z,14Z,17Z)/18:4(6Z,9Z,12Z,15Z)); TG(18:4(6Z,9Z,12Z,15Z)/20:4(8Z,11Z,14Z,17Z)/20:4(8Z,11Z,14Z,17Z)); TG(18:4(6Z,9Z,12Z,15Z)/20:4(8Z,11Z,14Z,17Z)/20:5(5Z,8Z,11Z,14Z,17Z)); TG(18:4(6Z,9Z,12Z,15Z)/20:4(8Z,11Z,14Z,17Z)/22:5(7Z,10Z,13Z,16Z,19Z)); TG(18:4(6Z,9Z,12Z,15Z)/20:4(8Z,11Z,14Z,17Z)/22:6(4Z,7Z,10Z,13Z,16Z,19Z)); TG(18:4(6Z,9Z,12Z,15Z)/20:4(8Z,11Z,14Z,17Z)/O-18:0); TG(18:4(6Z,9Z,12Z,15Z)/20:5(5Z,8Z,11Z,14Z,17Z)/18:4(6Z,9Z,12Z,15Z)); TG(18:4(6Z,9Z,12Z,15Z)/20:5(5Z,8Z,11Z,14Z,17Z)/20:4(8Z,11Z,14Z,17Z)); TG(18:4(6Z,9Z,12Z,15Z)/20:5(5Z,8Z,11Z,14Z,17Z)/20:5(5Z,8Z,11Z,14Z,17Z)); TG(18:4(6Z,9Z,12Z,15Z)/20:5(5Z,8Z,11Z,14Z,17Z)/22:5(7Z,10Z,13Z,16Z,19Z)); TG(18:4(6Z,9Z,12Z,15Z)/20:5(5Z,8Z,11Z,14Z,17Z)/22:6(4Z,7Z,10Z,13Z,16Z,19Z)); TG(18:4(6Z,9Z,12Z,15Z)/20:5(5Z,8Z,11Z,14Z,17Z)/O-18:0); TG(18:4(6Z,9Z,12Z,15Z)/22:5(7Z,10Z,13Z,16Z,19Z)/18:4(6Z,9Z,12Z,15Z)); TG(18:4(6Z,9Z,12Z,15Z)/22:5(7Z,10Z,13Z,16Z,19Z)/20:4(8Z,11Z,14Z,17Z)); TG(18:4(6Z,9Z,12Z,15Z)/22:5(7Z,10Z,13Z,16Z,19Z)/20:5(5Z,8Z,11Z,14Z,17Z)); TG(18:4(6Z,9Z,12Z,15Z)/22:5(7Z,10Z,13Z,16Z,19Z)/22:5(7Z,10Z,13Z,16Z,19Z)); TG(18:4(6Z,9Z,12Z,15Z)/22:5(7Z,10Z,13Z,16Z,19Z)/22:6(4Z,7Z,10Z,13Z,16Z,19Z)); TG(18:4(6Z,9Z,12Z,15Z)/22:5(7Z,10Z,13Z,16Z,19Z)/O-18:0); TG(18:4(6Z,9Z,12Z,15Z)/22:6(4Z,7Z,10Z,13Z,16Z,19Z)/18:4(6Z,9Z,12Z,15Z)); TG(18:4(6Z,9Z,12Z,15Z)/22:6(4Z,7Z,10Z,13Z,16Z,19Z)/20:4(8Z,11Z,14Z,17Z)); TG(18:4(6Z,9Z,12Z,15Z)/22:6(4Z,7Z,10Z,13Z,16Z,19Z)/20:5(5Z,8Z,11Z,14Z,17Z)); TG(18:4(6Z,9Z,12Z,15Z)/22:6(4Z,7Z,10Z,13Z,16Z,19Z)/22:5(7Z,10Z,13Z,16Z,19Z)); TG(18:4(6Z,9Z,12Z,15Z)/22:6(4Z,7Z,10Z,13Z,16Z,19Z)/22:6(4Z,7Z,10Z,13Z,16Z,19Z)); TG(18:4(6Z,9Z,12Z,15Z)/22:6(4Z,7Z,10Z,13Z,16Z,19Z)/O-18:0); TG(18:4(6Z,9Z,12Z,15Z)/O-18:0/18:4(6Z,9Z,12Z,15Z)); TG(18:4(6Z,9Z,12Z,15Z)/O-18:0/20:4(8Z,11Z,14Z,17Z)); TG(18:4(6Z,9Z,12Z,15Z)/O-18:0/20:5(5Z,8Z,11Z,14Z,17Z)); TG(18:4(6Z,9Z,12Z,15Z)/O-18:0/22:5(7Z,10Z,13Z,16Z,19Z)); TG(18:4(6Z,9Z,12Z,15Z)/O-18:0/22:6(4Z,7Z,10Z,13Z,16Z,19Z)); TG(20:4(8Z,11Z,14Z,17Z)/14:0/20:4(8Z,11Z,14Z,17Z)); TG(20:4(8Z,11Z,14Z,17Z)/14:0/20:5(5Z,8Z,11Z,14Z,17Z)); TG(20:4(8Z,11Z,14Z,17Z)/14:0/22:5(7Z,10Z,13Z,16Z,19Z)); TG(20:4(8Z,11Z,14Z,17Z)/14:0/22:6(4Z,7Z,10Z,13Z,16Z,19Z)); TG(20:4(8Z,11Z,14Z,17Z)/14:0/O-18:0); TG(20:4(8Z,11Z,14Z,17Z)/15:0/20:4(8Z,11Z,14Z,17Z)); TG(20:4(8Z,11Z,14Z,17Z)/15:0/20:5(5Z,8Z,11Z,14Z,17Z)); TG(20:4(8Z,11Z,14Z,17Z)/15:0/22:5(7Z,10Z,13Z,16Z,19Z)); TG(20:4(8Z,11Z,14Z,17Z)/15:0/22:6(4Z,7Z,10Z,13Z,16Z,19Z)); TG(20:4(8Z,11Z,14Z,17Z)/15:0/O-18:0); TG(20:4(8Z,11Z,14Z,17Z)/16:0/20:4(8Z,11Z,14Z,17Z)); TG(20:4(8Z,11Z,14Z,17Z)/16:0/20:5(5Z,8Z,11Z,14Z,17Z)); TG(20:4(8Z,11Z,14Z,17Z)/16:0/22:5(7Z,10Z,13Z,16Z,19Z)); TG(20:4(8Z,11Z,14Z,17Z)/16:0/22:6(4Z,7Z,10Z,13Z,16Z,19Z)); TG(20:4(8Z,11Z,14Z,17Z)/16:0/O-18:0); TG(20:4(8Z,11Z,14Z,17Z)/18:0/20:4(8Z,11Z,14Z,17Z)); TG(20:4(8Z,11Z,14Z,17Z)/18:0/20:5(5Z,8Z,11Z,14Z,17Z)); TG(20:4(8Z,11Z,14Z,17Z)/18:0/22:5(7Z,10Z,13Z,16Z,19Z)); TG(20:4(8Z,11Z,14Z,17Z)/18:0/22:6(4Z,7Z,10Z,13Z,16Z,19Z)); TG(20:4(8Z,11Z,14Z,17Z)/18:0/O-18:0); TG(20:4(8Z,11Z,14Z,17Z)/20:0/20:4(8Z,11Z,14Z,17Z)); TG(20:4(8Z,11Z,14Z,17Z)/20:0/20:5(5Z,8Z,11Z,14Z,17Z)); TG(20:4(8Z,11Z,14Z,17Z)/20:0/22:5(7Z,10Z,13Z,16Z,19Z)); TG(20:4(8Z,11Z,14Z,17Z)/20:0/22:6(4Z,7Z,10Z,13Z,16Z,19Z)); TG(20:4(8Z,11Z,14Z,17Z)/20:0/O-18:0); TG(20:4(8Z,11Z,14Z,17Z)/22:0/20:4(8Z,11Z,14Z,17Z)); TG(20:4(8Z,11Z,14Z,17Z)/22:0/20:5(5Z,8Z,11Z,14Z,17Z)); TG(20:4(8Z,11Z,14Z,17Z)/22:0/22:5(7Z,10Z,13Z,16Z,19Z)); TG(20:4(8Z,11Z,14Z,17Z)/22:0/22:6(4Z,7Z,10Z,13Z,16Z,19Z)); TG(20:4(8Z,11Z,14Z,17Z)/22:0/O-18:0); TG(20:4(8Z,11Z,14Z,17Z)/24:0/20:4(8Z,11Z,14Z,17Z)); TG(20:4(8Z,11Z,14Z,17Z)/24:0/20:5(5Z,8Z,11Z,14Z,17Z)); TG(20:4(8Z,11Z,14Z,17Z)/24:0/22:5(7Z,10Z,13Z,16Z,19Z)); TG(20:4(8Z,11Z,14Z,17Z)/24:0/22:6(4Z,7Z,10Z,13Z,16Z,19Z)); TG(20:4(8Z,11Z,14Z,17Z)/24:0/O-18:0); TG(20:4(8Z,11Z,14Z,17Z)/14:1(9Z)/20:4(8Z,11Z,14Z,17Z)); TG(20:4(8Z,11Z,14Z,17Z)/14:1(9Z)/20:5(5Z,8Z,11Z,14Z,17Z)); TG(20:4(8Z,11Z,14Z,17Z)/14:1(9Z)/22:5(7Z,10Z,13Z,16Z,19Z)); TG(20:4(8Z,11Z,14Z,17Z)/14:1(9Z)/22:6(4Z,7Z,10Z,13Z,16Z,19Z)); TG(20:4(8Z,11Z,14Z,17Z)/14:1(9Z)/O-18:0); TG(20:4(8Z,11Z,14Z,17Z)/16:1(9Z)/20:4(8Z,11Z,14Z,17Z)); TG(20:4(8Z,11Z,14Z,17Z)/16:1(9Z)/20:5(5Z,8Z,11Z,14Z,17Z)); TG(20:4(8Z,11Z,14Z,17Z)/16:1(9Z)/22:5(7Z,10Z,13Z,16Z,19Z)); TG(20:4(8Z,11Z,14Z,17Z)/16:1(9Z)/22:6(4Z,7Z,10Z,13Z,16Z,19Z)); TG(20:4(8Z,11Z,14Z,17Z)/16:1(9Z)/O-18:0); TG(20:4(8Z,11Z,14Z,17Z)/18:1(11Z)/20:4(8Z,11Z,14Z,17Z)); TG(20:4(8Z,11Z,14Z,17Z)/18:1(11Z)/20:5(5Z,8Z,11Z,14Z,17Z)); TG(20:4(8Z,11Z,14Z,17Z)/18:1(11Z)/22:5(7Z,10Z,13Z,16Z,19Z)); TG(20:4(8Z,11Z,14Z,17Z)/18:1(11Z)/22:6(4Z,7Z,10Z,13Z,16Z,19Z)); TG(20:4(8Z,11Z,14Z,17Z)/18:1(11Z)/O-18:0); TG(20:4(8Z,11Z,14Z,17Z)/18:1(9Z)/20:4(8Z,11Z,14Z,17Z)); TG(20:4(8Z,11Z,14Z,17Z)/18:1(9Z)/20:5(5Z,8Z,11Z,14Z,17Z)); TG(20:4(8Z,11Z,14Z,17Z)/18:1(9Z)/22:5(7Z,10Z,13Z,16Z,19Z)); TG(20:4(8Z,11Z,14Z,17Z)/18:1(9Z)/22:6(4Z,7Z,10Z,13Z,16Z,19Z)); TG(20:4(8Z,11Z,14Z,17Z)/18:1(9Z)/O-18:0); TG(20:4(8Z,11Z,14Z,17Z)/20:1(11Z)/20:4(8Z,11Z,14Z,17Z)); TG(20:4(8Z,11Z,14Z,17Z)/20:1(11Z)/20:5(5Z,8Z,11Z,14Z,17Z)); TG(20:4(8Z,11Z,14Z,17Z)/20:1(11Z)/22:5(7Z,10Z,13Z,16Z,19Z)); TG(20:4(8Z,11Z,14Z,17Z)/20:1(11Z)/22:6(4Z,7Z,10Z,13Z,16Z,19Z)); TG(20:4(8Z,11Z,14Z,17Z)/20:1(11Z)/O-18:0); TG(20:4(8Z,11Z,14Z,17Z)/20:3(5Z,8Z,11Z)/20:4(8Z,11Z,14Z,17Z)); TG(20:4(8Z,11Z,14Z,17Z)/20:3(5Z,8Z,11Z)/20:5(5Z,8Z,11Z,14Z,17Z)); TG(20:4(8Z,11Z,14Z,17Z)/20:3(5Z,8Z,11Z)/22:5(7Z,10Z,13Z,16Z,19Z)); TG(20:4(8Z,11Z,14Z,17Z)/20:3(5Z,8Z,11Z)/22:6(4Z,7Z,10Z,13Z,16Z,19Z)); TG(20:4(8Z,11Z,14Z,17Z)/20:3(5Z,8Z,11Z)/O-18:0); TG(20:4(8Z,11Z,14Z,17Z)/22:1(13Z)/20:4(8Z,11Z,14Z,17Z)); TG(20:4(8Z,11Z,14Z,17Z)/22:1(13Z)/20:5(5Z,8Z,11Z,14Z,17Z)); TG(20:4(8Z,11Z,14Z,17Z)/22:1(13Z)/22:5(7Z,10Z,13Z,16Z,19Z)); TG(20:4(8Z,11Z,14Z,17Z)/22:1(13Z)/22:6(4Z,7Z,10Z,13Z,16Z,19Z)); TG(20:4(8Z,11Z,14Z,17Z)/22:1(13Z)/O-18:0); TG(20:4(8Z,11Z,14Z,17Z)/24:1(15Z)/20:4(8Z,11Z,14Z,17Z)); TG(20:4(8Z,11Z,14Z,17Z)/24:1(15Z)/20:5(5Z,8Z,11Z,14Z,17Z)); TG(20:4(8Z,11Z,14Z,17Z)/24:1(15Z)/22:5(7Z,10Z,13Z,16Z,19Z)); TG(20:4(8Z,11Z,14Z,17Z)/24:1(15Z)/22:6(4Z,7Z,10Z,13Z,16Z,19Z)); TG(20:4(8Z,11Z,14Z,17Z)/24:1(15Z)/O-18:0); TG(20:4(8Z,11Z,14Z,17Z)/18:2(9Z,12Z)/20:4(8Z,11Z,14Z,17Z)); TG(20:4(8Z,11Z,14Z,17Z)/18:2(9Z,12Z)/20:5(5Z,8Z,11Z,14Z,17Z)); TG(20:4(8Z,11Z,14Z,17Z)/18:2(9Z,12Z)/22:5(7Z,10Z,13Z,16Z,19Z)); TG(20:4(8Z,11Z,14Z,17Z)/18:2(9Z,12Z)/22:6(4Z,7Z,10Z,13Z,16Z,19Z)); TG(20:4(8Z,11Z,14Z,17Z)/18:2(9Z,12Z)/O-18:0); TG(20:4(8Z,11Z,14Z,17Z)/18:3(6Z,9Z,12Z)/20:4(8Z,11Z,14Z,17Z)); TG(20:4(8Z,11Z,14Z,17Z)/18:3(6Z,9Z,12Z)/20:5(5Z,8Z,11Z,14Z,17Z)); TG(20:4(8Z,11Z,14Z,17Z)/18:3(6Z,9Z,12Z)/22:5(7Z,10Z,13Z,16Z,19Z)); TG(20:4(8Z,11Z,14Z,17Z)/18:3(6Z,9Z,12Z)/22:6(4Z,7Z,10Z,13Z,16Z,19Z)); TG(20:4(8Z,11Z,14Z,17Z)/18:3(6Z,9Z,12Z)/O-18:0); TG(20:4(8Z,11Z,14Z,17Z)/20:2n6/20:4(8Z,11Z,14Z,17Z)); TG(20:4(8Z,11Z,14Z,17Z)/20:2n6/20:5(5Z,8Z,11Z,14Z,17Z)); TG(20:4(8Z,11Z,14Z,17Z)/20:2n6/22:5(7Z,10Z,13Z,16Z,19Z)); TG(20:4(8Z,11Z,14Z,17Z)/20:2n6/22:6(4Z,7Z,10Z,13Z,16Z,19Z)); TG(20:4(8Z,11Z,14Z,17Z)/20:2n6/O-18:0); TG(20:4(8Z,11Z,14Z,17Z)/20:3n6/20:4(8Z,11Z,14Z,17Z)); TG(20:4(8Z,11Z,14Z,17Z)/20:3n6/20:5(5Z,8Z,11Z,14Z,17Z)); TG(20:4(8Z,11Z,14Z,17Z)/20:3n6/22:5(7Z,10Z,13Z,16Z,19Z)); TG(20:4(8Z,11Z,14Z,17Z)/20:3n6/22:6(4Z,7Z,10Z,13Z,16Z,19Z)); TG(20:4(8Z,11Z,14Z,17Z)/20:3n6/O-18:0); TG(20:4(8Z,11Z,14Z,17Z)/20:4(5Z,8Z,11Z,14Z)/20:4(8Z,11Z,14Z,17Z)); TG(20:4(8Z,11Z,14Z,17Z)/20:4(5Z,8Z,11Z,14Z)/20:5(5Z,8Z,11Z,14Z,17Z)); TG(20:4(8Z,11Z,14Z,17Z)/20:4(5Z,8Z,11Z,14Z)/22:5(7Z,10Z,13Z,16Z,19Z)); TG(20:4(8Z,11Z,14Z,17Z)/20:4(5Z,8Z,11Z,14Z)/22:6(4Z,7Z,10Z,13Z,16Z,19Z)); TG(20:4(8Z,11Z,14Z,17Z)/20:4(5Z,8Z,11Z,14Z)/O-18:0); TG(20:4(8Z,11Z,14Z,17Z)/22:2(13Z,16Z)/20:4(8Z,11Z,14Z,17Z)); TG(20:4(8Z,11Z,14Z,17Z)/22:2(13Z,16Z)/20:5(5Z,8Z,11Z,14Z,17Z)); TG(20:4(8Z,11Z,14Z,17Z)/22:2(13Z,16Z)/22:5(7Z,10Z,13Z,16Z,19Z)); TG(20:4(8Z,11Z,14Z,17Z)/22:2(13Z,16Z)/22:6(4Z,7Z,10Z,13Z,16Z,19Z)); TG(20:4(8Z,11Z,14Z,17Z)/22:2(13Z,16Z)/O-18:0); TG(20:4(8Z,11Z,14Z,17Z)/22:4(7Z,10Z,13Z,16Z)/20:4(8Z,11Z,14Z,17Z)); TG(20:4(8Z,11Z,14Z,17Z)/22:4(7Z,10Z,13Z,16Z)/20:5(5Z,8Z,11Z,14Z,17Z)); TG(20:4(8Z,11Z,14Z,17Z)/22:4(7Z,10Z,13Z,16Z)/22:5(7Z,10Z,13Z,16Z,19Z)); TG(20:4(8Z,11Z,14Z,17Z)/22:4(7Z,10Z,13Z,16Z)/22:6(4Z,7Z,10Z,13Z,16Z,19Z)); TG(20:4(8Z,11Z,14Z,17Z)/22:4(7Z,10Z,13Z,16Z)/O-18:0); TG(20:4(8Z,11Z,14Z,17Z)/22:5(4Z,7Z,10Z,13Z,16Z)/20:4(8Z,11Z,14Z,17Z)); TG(20:4(8Z,11Z,14Z,17Z)/22:5(4Z,7Z,10Z,13Z,16Z)/20:5(5Z,8Z,11Z,14Z,17Z)); TG(20:4(8Z,11Z,14Z,17Z)/22:5(4Z,7Z,10Z,13Z,16Z)/22:5(7Z,10Z,13Z,16Z,19Z)); TG(20:4(8Z,11Z,14Z,17Z)/22:5(4Z,7Z,10Z,13Z,16Z)/22:6(4Z,7Z,10Z,13Z,16Z,19Z)); TG(20:4(8Z,11Z,14Z,17Z)/22:5(4Z,7Z,10Z,13Z,16Z)/O-18:0); TG(20:4(8Z,11Z,14Z,17Z)/18:3(9Z,12Z,15Z)/20:4(8Z,11Z,14Z,17Z)); TG(20:4(8Z,11Z,14Z,17Z)/18:3(9Z,12Z,15Z)/20:5(5Z,8Z,11Z,14Z,17Z)); TG(20:4(8Z,11Z,14Z,17Z)/18:3(9Z,12Z,15Z)/22:5(7Z,10Z,13Z,16Z,19Z)); TG(20:4(8Z,11Z,14Z,17Z)/18:3(9Z,12Z,15Z)/22:6(4Z,7Z,10Z,13Z,16Z,19Z)); TG(20:4(8Z,11Z,14Z,17Z)/18:3(9Z,12Z,15Z)/O-18:0); TG(20:4(8Z,11Z,14Z,17Z)/18:4(6Z,9Z,12Z,15Z)/20:4(8Z,11Z,14Z,17Z)); TG(20:4(8Z,11Z,14Z,17Z)/18:4(6Z,9Z,12Z,15Z)/20:5(5Z,8Z,11Z,14Z,17Z)); TG(20:4(8Z,11Z,14Z,17Z)/18:4(6Z,9Z,12Z,15Z)/22:5(7Z,10Z,13Z,16Z,19Z)); TG(20:4(8Z,11Z,14Z,17Z)/18:4(6Z,9Z,12Z,15Z)/22:6(4Z,7Z,10Z,13Z,16Z,19Z)); TG(20:4(8Z,11Z,14Z,17Z)/18:4(6Z,9Z,12Z,15Z)/O-18:0); TG(20:4(8Z,11Z,14Z,17Z)/20:4(8Z,11Z,14Z,17Z)/20:4(8Z,11Z,14Z,17Z)); TG(20:4(8Z,11Z,14Z,17Z)/20:4(8Z,11Z,14Z,17Z)/20:5(5Z,8Z,11Z,14Z,17Z)); TG(20:4(8Z,11Z,14Z,17Z)/20:4(8Z,11Z,14Z,17Z)/22:5(7Z,10Z,13Z,16Z,19Z)); TG(20:4(8Z,11Z,14Z,17Z)/20:4(8Z,11Z,14Z,17Z)/22:6(4Z,7Z,10Z,13Z,16Z,19Z)); TG(20:4(8Z,11Z,14Z,17Z)/20:4(8Z,11Z,14Z,17Z)/O-18:0); TG(20:4(8Z,11Z,14Z,17Z)/20:5(5Z,8Z,11Z,14Z,17Z)/20:4(8Z,11Z,14Z,17Z)); TG(20:4(8Z,11Z,14Z,17Z)/20:5(5Z,8Z,11Z,14Z,17Z)/20:5(5Z,8Z,11Z,14Z,17Z)); TG(20:4(8Z,11Z,14Z,17Z)/20:5(5Z,8Z,11Z,14Z,17Z)/22:5(7Z,10Z,13Z,16Z,19Z)); TG(20:4(8Z,11Z,14Z,17Z)/20:5(5Z,8Z,11Z,14Z,17Z)/22:6(4Z,7Z,10Z,13Z,16Z,19Z)); TG(20:4(8Z,11Z,14Z,17Z)/20:5(5Z,8Z,11Z,14Z,17Z)/O-18:0); TG(20:4(8Z,11Z,14Z,17Z)/22:5(7Z,10Z,13Z,16Z,19Z)/20:4(8Z,11Z,14Z,17Z)); TG(20:4(8Z,11Z,14Z,17Z)/22:5(7Z,10Z,13Z,16Z,19Z)/20:5(5Z,8Z,11Z,14Z,17Z)); TG(20:4(8Z,11Z,14Z,17Z)/22:5(7Z,10Z,13Z,16Z,19Z)/22:5(7Z,10Z,13Z,16Z,19Z)); TG(20:4(8Z,11Z,14Z,17Z)/22:5(7Z,10Z,13Z,16Z,19Z)/22:6(4Z,7Z,10Z,13Z,16Z,19Z)); TG(20:4(8Z,11Z,14Z,17Z)/22:5(7Z,10Z,13Z,16Z,19Z)/O-18:0); TG(20:4(8Z,11Z,14Z,17Z)/22:6(4Z,7Z,10Z,13Z,16Z,19Z)/20:4(8Z,11Z,14Z,17Z)); TG(20:4(8Z,11Z,14Z,17Z)/22:6(4Z,7Z,10Z,13Z,16Z,19Z)/20:5(5Z,8Z,11Z,14Z,17Z)); TG(20:4(8Z,11Z,14Z,17Z)/22:6(4Z,7Z,10Z,13Z,16Z,19Z)/22:5(7Z,10Z,13Z,16Z,19Z)); TG(20:4(8Z,11Z,14Z,17Z)/22:6(4Z,7Z,10Z,13Z,16Z,19Z)/22:6(4Z,7Z,10Z,13Z,16Z,19Z)); TG(20:4(8Z,11Z,14Z,17Z)/22:6(4Z,7Z,10Z,13Z,16Z,19Z)/O-18:0); TG(20:4(8Z,11Z,14Z,17Z)/O-18:0/20:4(8Z,11Z,14Z,17Z)); TG(20:4(8Z,11Z,14Z,17Z)/O-18:0/20:5(5Z,8Z,11Z,14Z,17Z)); TG(20:4(8Z,11Z,14Z,17Z)/O-18:0/22:5(7Z,10Z,13Z,16Z,19Z)); TG(20:4(8Z,11Z,14Z,17Z)/O-18:0/22:6(4Z,7Z,10Z,13Z,16Z,19Z)); TG(20:5(5Z,8Z,11Z,14Z,17Z)/14:0/20:5(5Z,8Z,11Z,14Z,17Z)); TG(20:5(5Z,8Z,11Z,14Z,17Z)/14:0/22:5(7Z,10Z,13Z,16Z,19Z)); TG(20:5(5Z,8Z,11Z,14Z,17Z)/14:0/22:6(4Z,7Z,10Z,13Z,16Z,19Z)); TG(20:5(5Z,8Z,11Z,14Z,17Z)/14:0/O-18:0); TG(20:5(5Z,8Z,11Z,14Z,17Z)/15:0/20:5(5Z,8Z,11Z,14Z,17Z)); TG(20:5(5Z,8Z,11Z,14Z,17Z)/15:0/22:5(7Z,10Z,13Z,16Z,19Z)); TG(20:5(5Z,8Z,11Z,14Z,17Z)/15:0/22:6(4Z,7Z,10Z,13Z,16Z,19Z)); TG(20:5(5Z,8Z,11Z,14Z,17Z)/15:0/O-18:0); TG(20:5(5Z,8Z,11Z,14Z,17Z)/16:0/20:5(5Z,8Z,11Z,14Z,17Z)); TG(20:5(5Z,8Z,11Z,14Z,17Z)/16:0/22:5(7Z,10Z,13Z,16Z,19Z)); TG(20:5(5Z,8Z,11Z,14Z,17Z)/16:0/22:6(4Z,7Z,10Z,13Z,16Z,19Z)); TG(20:5(5Z,8Z,11Z,14Z,17Z)/16:0/O-18:0); TG(20:5(5Z,8Z,11Z,14Z,17Z)/18:0/20:5(5Z,8Z,11Z,14Z,17Z)); TG(20:5(5Z,8Z,11Z,14Z,17Z)/18:0/22:5(7Z,10Z,13Z,16Z,19Z)); TG(20:5(5Z,8Z,11Z,14Z,17Z)/18:0/22:6(4Z,7Z,10Z,13Z,16Z,19Z)); TG(20:5(5Z,8Z,11Z,14Z,17Z)/18:0/O-18:0); TG(20:5(5Z,8Z,11Z,14Z,17Z)/20:0/20:5(5Z,8Z,11Z,14Z,17Z)); TG(20:5(5Z,8Z,11Z,14Z,17Z)/20:0/22:5(7Z,10Z,13Z,16Z,19Z)); TG(20:5(5Z,8Z,11Z,14Z,17Z)/20:0/22:6(4Z,7Z,10Z,13Z,16Z,19Z)); TG(20:5(5Z,8Z,11Z,14Z,17Z)/20:0/O-18:0); TG(20:5(5Z,8Z,11Z,14Z,17Z)/22:0/20:5(5Z,8Z,11Z,14Z,17Z)); TG(20:5(5Z,8Z,11Z,14Z,17Z)/22:0/22:5(7Z,10Z,13Z,16Z,19Z)); TG(20:5(5Z,8Z,11Z,14Z,17Z)/22:0/22:6(4Z,7Z,10Z,13Z,16Z,19Z)); TG(20:5(5Z,8Z,11Z,14Z,17Z)/22:0/O-18:0); TG(20:5(5Z,8Z,11Z,14Z,17Z)/24:0/20:5(5Z,8Z,11Z,14Z,17Z)); TG(20:5(5Z,8Z,11Z,14Z,17Z)/24:0/22:5(7Z,10Z,13Z,16Z,19Z)); TG(20:5(5Z,8Z,11Z,14Z,17Z)/24:0/22:6(4Z,7Z,10Z,13Z,16Z,19Z)); TG(20:5(5Z,8Z,11Z,14Z,17Z)/24:0/O-18:0); TG(20:5(5Z,8Z,11Z,14Z,17Z)/14:1(9Z)/20:5(5Z,8Z,11Z,14Z,17Z)); TG(20:5(5Z,8Z,11Z,14Z,17Z)/14:1(9Z)/22:5(7Z,10Z,13Z,16Z,19Z)); TG(20:5(5Z,8Z,11Z,14Z,17Z)/14:1(9Z)/22:6(4Z,7Z,10Z,13Z,16Z,19Z)); TG(20:5(5Z,8Z,11Z,14Z,17Z)/14:1(9Z)/O-18:0); TG(20:5(5Z,8Z,11Z,14Z,17Z)/16:1(9Z)/20:5(5Z,8Z,11Z,14Z,17Z)); TG(20:5(5Z,8Z,11Z,14Z,17Z)/16:1(9Z)/22:5(7Z,10Z,13Z,16Z,19Z)); TG(20:5(5Z,8Z,11Z,14Z,17Z)/16:1(9Z)/22:6(4Z,7Z,10Z,13Z,16Z,19Z)); TG(20:5(5Z,8Z,11Z,14Z,17Z)/16:1(9Z)/O-18:0); TG(20:5(5Z,8Z,11Z,14Z,17Z)/18:1(11Z)/20:5(5Z,8Z,11Z,14Z,17Z)); TG(20:5(5Z,8Z,11Z,14Z,17Z)/18:1(11Z)/22:5(7Z,10Z,13Z,16Z,19Z)); TG(20:5(5Z,8Z,11Z,14Z,17Z)/18:1(11Z)/22:6(4Z,7Z,10Z,13Z,16Z,19Z)); TG(20:5(5Z,8Z,11Z,14Z,17Z)/18:1(11Z)/O-18:0); TG(20:5(5Z,8Z,11Z,14Z,17Z)/18:1(9Z)/O-18:0); TG(20:5(5Z,8Z,11Z,14Z,17Z)/20:1(11Z)/20:5(5Z,8Z,11Z,14Z,17Z)); TG(20:5(5Z,8Z,11Z,14Z,17Z)/20:1(11Z)/22:5(7Z,10Z,13Z,16Z,19Z)); TG(20:5(5Z,8Z,11Z,14Z,17Z)/20:1(11Z)/22:6(4Z,7Z,10Z,13Z,16Z,19Z)); TG(20:5(5Z,8Z,11Z,14Z,17Z)/20:1(11Z)/O-18:0); TG(20:5(5Z,8Z,11Z,14Z,17Z)/20:3(5Z,8Z,11Z)/20:5(5Z,8Z,11Z,14Z,17Z)); TG(20:5(5Z,8Z,11Z,14Z,17Z)/20:3(5Z,8Z,11Z)/22:5(7Z,10Z,13Z,16Z,19Z)); TG(20:5(5Z,8Z,11Z,14Z,17Z)/20:3(5Z,8Z,11Z)/22:6(4Z,7Z,10Z,13Z,16Z,19Z)); TG(20:5(5Z,8Z,11Z,14Z,17Z)/20:3(5Z,8Z,11Z)/O-18:0); TG(20:5(5Z,8Z,11Z,14Z,17Z)/22:1(13Z)/20:5(5Z,8Z,11Z,14Z,17Z)); TG(20:5(5Z,8Z,11Z,14Z,17Z)/22:1(13Z)/22:5(7Z,10Z,13Z,16Z,19Z)); TG(20:5(5Z,8Z,11Z,14Z,17Z)/22:1(13Z)/22:6(4Z,7Z,10Z,13Z,16Z,19Z)); TG(20:5(5Z,8Z,11Z,14Z,17Z)/22:1(13Z)/O-18:0); TG(20:5(5Z,8Z,11Z,14Z,17Z)/24:1(15Z)/20:5(5Z,8Z,11Z,14Z,17Z)); TG(20:5(5Z,8Z,11Z,14Z,17Z)/24:1(15Z)/22:5(7Z,10Z,13Z,16Z,19Z)); TG(20:5(5Z,8Z,11Z,14Z,17Z)/24:1(15Z)/22:6(4Z,7Z,10Z,13Z,16Z,19Z)); TG(20:5(5Z,8Z,11Z,14Z,17Z)/24:1(15Z)/O-18:0); TG(20:5(5Z,8Z,11Z,14Z,17Z)/18:2(9Z,12Z)/O-18:0); TG(20:5(5Z,8Z,11Z,14Z,17Z)/18:3(6Z,9Z,12Z)/20:5(5Z,8Z,11Z,14Z,17Z)); TG(20:5(5Z,8Z,11Z,14Z,17Z)/18:3(6Z,9Z,12Z)/22:5(7Z,10Z,13Z,16Z,19Z)); TG(20:5(5Z,8Z,11Z,14Z,17Z)/18:3(6Z,9Z,12Z)/22:6(4Z,7Z,10Z,13Z,16Z,19Z)); TG(20:5(5Z,8Z,11Z,14Z,17Z)/18:3(6Z,9Z,12Z)/O-18:0); TG(20:5(5Z,8Z,11Z,14Z,17Z)/20:2n6/20:5(5Z,8Z,11Z,14Z,17Z)); TG(20:5(5Z,8Z,11Z,14Z,17Z)/20:2n6/22:5(7Z,10Z,13Z,16Z,19Z)); TG(20:5(5Z,8Z,11Z,14Z,17Z)/20:2n6/22:6(4Z,7Z,10Z,13Z,16Z,19Z)); TG(20:5(5Z,8Z,11Z,14Z,17Z)/20:2n6/O-18:0); TG(20:5(5Z,8Z,11Z,14Z,17Z)/20:3n6/20:5(5Z,8Z,11Z,14Z,17Z)); TG(20:5(5Z,8Z,11Z,14Z,17Z)/20:3n6/22:5(7Z,10Z,13Z,16Z,19Z)); TG(20:5(5Z,8Z,11Z,14Z,17Z)/20:3n6/22:6(4Z,7Z,10Z,13Z,16Z,19Z)); TG(20:5(5Z,8Z,11Z,14Z,17Z)/20:3n6/O-18:0); TG(20:5(5Z,8Z,11Z,14Z,17Z)/20:4(5Z,8Z,11Z,14Z)/20:5(5Z,8Z,11Z,14Z,17Z)); TG(20:5(5Z,8Z,11Z,14Z,17Z)/20:4(5Z,8Z,11Z,14Z)/22:5(7Z,10Z,13Z,16Z,19Z)); TG(20:5(5Z,8Z,11Z,14Z,17Z)/20:4(5Z,8Z,11Z,14Z)/22:6(4Z,7Z,10Z,13Z,16Z,19Z)); TG(20:5(5Z,8Z,11Z,14Z,17Z)/20:4(5Z,8Z,11Z,14Z)/O-18:0)